One subsystem of KBase model GCF_000015505.1, a genome-scale metabolic model of Polaromonas naphthalenivorans CJ2: 40 reactions and 40 genes.
The model file names no subsystems; reactions are grouped by the subsystem or pathway that their identifiers have in BiGG, VMH, KEGG or MetaCyc, so a group may be only a fragment of its pathway.

1. ATP:CMP phosphotransferase, EC 2.7.4.14, 2.7.4.25
   ATP + CMP + H+ ⇌ ADP + CDP  (cytosol)
   Genes: PNAP_RS13960
   KEGG R00512

2. 2'-Deoxycytidine diphosphate:oxidized-thioredoxin 2'-oxidoreductase, EC 1.17.4.1
   CDP + trdrd → H2O + dCDP + trdox  (cytosol)
   Genes: PNAP_RS16915 or PNAP_RS16910
   KEGG R02024

3. ATP:dCDP phosphotransferase, EC 2.7.4.6
   ATP + dCDP ⇌ ADP + dCTP  (cytosol)
   Genes: PNAP_RS09355
   KEGG R02326

4. dCTP aminohydrolase, EC 3.5.4.13
   H2O + H+ + dCTP → NH3 + dUTP  (cytosol)
   Genes: PNAP_RS05225
   KEGG R02325

5. ATP:dUDP phosphotransferase, EC 2.7.4.6
   ATP + dUDP ⇌ ADP + dUTP  (cytosol)
   Genes: PNAP_RS09355
   KEGG R02331

6. dUTP nucleotidohydrolase, EC 3.6.1.19, 3.6.1.23
   H2O + dUTP → PPi + 2 H+ + dUMP  (cytosol)
   Genes: PNAP_RS05955
   KEGG R02100

7. 2'-Deoxyuridine 5'-monophosphate phosphohydrolase, EC 3.1.3.5
   H2O + dUMP → Phosphate + Deoxyuridine  (cytosol)
   Genes: PNAP_RS03165 or PNAP_RS12890
   KEGG R02102

8. 5,10-Methylenetetrahydrofolate:dUMP C-methyltransferase, EC 2.1.1.45
   5-10-Methylenetetrahydrofolate + dUMP → dTMP + Dihydrofolate  (cytosol)
   Genes: PNAP_RS13845
   KEGG R02101

9. Thymidylate 5'-phosphohydrolase, EC 3.1.3.35, 3.1.3.5
   H2O + dTMP → Phosphate + Thymidine  (cytosol)
   Genes: PNAP_RS03165
   KEGG R01569

10. thymidine:phosphate deoxy-alpha-D-ribosyltransferase, EC 2.4.2.2, 2.4.2.4
   Phosphate + Thymidine ⇌ Thymine + deoxyribose-1-phosphate  (cytosol)
   Genes: PNAP_RS19410 and PNAP_RS06245
   KEGG R01570

11. 5,6-Dihydrothymine:NADP+ oxidoreductase, EC 1.3.1.2
   NADP + Dihydrothymine ⇌ NADPH + H+ + Thymine  (cytosol)
   Genes: PNAP_RS20025
   KEGG R01415

12. ATP:dTMP phosphotransferase, EC 2.7.4.12, 2.7.4.13, 2.7.4.9
   ATP + H+ + dTMP ⇌ ADP + dTDP  (cytosol)
   Genes: PNAP_RS09765
   KEGG R02094

13. ATP:dTDP phosphotransferase, EC 2.7.4.6
   ATP + dTDP ⇌ ADP + TTP  (cytosol)
   Genes: PNAP_RS09355
   KEGG R02093

14. ATP:dCMP phosphotransferase, EC 2.7.4.14, 2.7.4.25
   ATP + H+ + dCMP ⇌ ADP + dCDP  (cytosol)
   Genes: PNAP_RS13960
   KEGG R01665

15. NADPH:oxidized-thioredoxin oxidoreductase, EC 1.6.4.5, 1.8.1.9
   NADPH + H+ + trdox ⇌ NADP + trdrd  (cytosol)
   Genes: PNAP_RS12175 and PNAP_RS22660 and PNAP_RS16030
   KEGG R02016

16. 2'-Deoxyuridine 5'-diphosphate:oxidized-thioredoxin 2'-oxidoreductase, EC 1.17.4.1
   UDP + trdrd → H2O + dUDP + trdox  (cytosol)
   Genes: PNAP_RS16915 or PNAP_RS16910
   KEGG R02018

17. ATP:CDP phosphotransferase, EC 2.7.4.6
   ATP + CDP ⇌ ADP + CTP  (cytosol)
   Genes: PNAP_RS09355
   KEGG R00570

18. UTP:ammonia ligase(ADP-forming), EC 6.3.4.2
   ATP + NH3 + UTP ⇌ ADP + Phosphate + CTP + 2 H+  (cytosol)
   Genes: PNAP_RS05940
   KEGG R00571

19. CTP aminohydrolase, EC 3.5.4.13
   H2O + CTP + H+ → NH3 + UTP  (cytosol)
   Genes: PNAP_RS05225
   KEGG R00568

20. UTP:L-glutamine amido-ligase (ADP-forming), EC 6.3.4.2
   H2O + ATP + L-Glutamine + UTP → ADP + Phosphate + L-Glutamate + CTP + 2 H+  (cytosol)
   Genes: PNAP_RS05940
   KEGG R00573

21. ATP:UDP phosphotransferase, EC 2.7.4.6
   ATP + UDP ⇌ ADP + UTP  (cytosol)
   Genes: PNAP_RS09355
   KEGG R00156

22. 2'-Deoxycytidine 5'-monophosphate phosphohydrolase, EC 3.1.3.-, 3.1.3.5
   H2O + dCMP → Phosphate + Deoxycytidine  (cytosol)
   Genes: PNAP_RS03165
   KEGG R01664

23. Cytosine aminohydrolase, EC 3.5.4.1
   H2O + H+ + Cytosine → NH3 + Uracil  (cytosol)
   Genes: PNAP_RS19960
   KEGG R00974

24. uracil hydro-lyase (adding D-ribose 5-phosphate;pseudouridine-5'-phosphate-forming), EC 3.2.-.-, 4.2.1.70
   Uracil + ribose-5-phosphate → H2O + Pseudouridine 5'-phosphate  (cytosol)
   Genes: (PNAP_RS10070 and PNAP_RS16790 and PNAP_RS17940 and PNAP_RS15225) or (PNAP_RS15430 and PNAP_RS09350 and PNAP_RS09340 and PNAP_RS13915 and PNAP_RS06390 and PNAP_RS06690)
   KEGG R01055

25. UMP:diphosphate phospho-alpha-D-ribosyltransferase, EC 2.4.2.9
   Uracil + PRPP → PPi + H+ + UMP  (cytosol)
   Genes: PNAP_RS16715 and PNAP_RS08625
   KEGG R00966

26. Uridine 5'-monophosphate phosphohydrolase, EC 3.1.3.5
   H2O + UMP → Phosphate + Uridine  (cytosol)
   Genes: PNAP_RS03165
   KEGG R00963

27. ATP:UMP phosphotransferase, EC 2.7.4.14, 2.7.4.22, 2.7.4.4
   ATP + H+ + UMP → ADP + UDP  (cytosol)
   KEGG R00158

28. 5,6-Dihydrouracil:NADP+ oxidoreductase, EC 1.3.1.2
   NADP + Hydrouracil ⇌ NADPH + H+ + Uracil  (cytosol)
   Genes: PNAP_RS20025
   KEGG R00978

29. Orotidine-5'-phosphate:diphosphate phospho-alpha-D-ribosyl-transferase, EC 2.4.2.10
   PRPP + Orotate → PPi + H+ + Orotidylic acid  (cytosol)
   Genes: PNAP_RS00820
   KEGG R01870

30. orotidine-5'-phosphate carboxy-lyase (UMP-forming), EC 4.1.1.23
   H+ + Orotidylic acid → CO2 + UMP  (cytosol)
   Genes: PNAP_RS19200
   KEGG R00965

31. (S)-Dihydroorotate amidohydrolase, EC 3.5.2.3
   H2O + S-Dihydroorotate ⇌ H+ + N-Carbamoyl-L-aspartate  (cytosol)
   Genes: PNAP_RS17235 and PNAP_RS16705
   KEGG R01993

32. Cytidine-5'-monophosphate phosphohydrolase, EC 3.1.3.5, 3.1.3.91
   H2O + CMP → Phosphate + Cytidine  (cytosol)
   Genes: PNAP_RS03165
   KEGG R00511

33. ITP:cytidine 5'-phosphotransferase, EC 2.7.1.48
   ITP + Cytidine ⇌ CMP + H+ + IDP  (cytosol)
   Genes: PNAP_RS13960
   KEGG R00962

34. 5-Methylcytosine aminohydrolase, EC 3.5.4.1
   H2O + H+ + 5-Methylcytosine → NH3 + Thymine  (cytosol)
   Genes: PNAP_RS19960
   KEGG R01411

35. hydrogen-carbonate:L-glutamine amido-ligase (ADP-forming, carbamate-phosphorylating), EC 6.3.5.5
   H2O + 2 ATP + L-Glutamine + H2CO3 → 2 ADP + Phosphate + L-Glutamate + 2 H+ + Carbamoylphosphate  (cytosol)
   Genes: PNAP_RS08885 and PNAP_RS08880
   KEGG R00575

36. Carbamoyl-phosphate:L-aspartate carbamoyltransferase, EC 2.1.3.2
   L-Aspartate + Carbamoylphosphate → Phosphate + H+ + N-Carbamoyl-L-aspartate  (cytosol)
   Genes: PNAP_RS16710
   KEGG R01397

37. 5,6-Dihydrouracil amidohydrolase, EC 3.5.2.2
   H2O + Hydrouracil → H+ + 3-Ureidopropanoate  (cytosol)
   Genes: PNAP_RS20030
   KEGG R02269

38. N-Carbamoyl-beta-alanine amidohydrolase, EC 3.5.1.6
   H2O + 2 H+ + 3-Ureidopropanoate → CO2 + NH3 + beta-Alanine  (cytosol)
   Genes: PNAP_RS20035 and PNAP_RS20280
   KEGG R00905

39. 5,6-Dihydrothymine amidohydrolase, EC 3.5.2.2
   H2O + Dihydrothymine → H+ + 3-Ureidoisobutyrate  (cytosol)
   Genes: PNAP_RS20030
   KEGG R03055

40. 3-Ureidoisobutyrate amidohydrolase, EC 3.5.1.6
   H2O + 2 H+ + 3-Ureidoisobutyrate → CO2 + NH3 + 3-Aminoisobutanoate  (cytosol)
   Genes: PNAP_RS20035 and PNAP_RS20280
   KEGG R04666

Subsystem: Pyrimidine metabolism